Reactions with no subsystem in an organism or community that the file does not name (part 17 of 79)
Subsystem of Universal-model-MNXref-balanced (pwendering/COMMIT), a genome-scale metabolic model of an organism or community that the file does not name. It holds 21233 reactions.

- H(+) + 3-ureidoisobutyrate <-> H2O + 5,6-dihydrothymine in the cytosol. MNXR97433_c, no gene assigned.
- H(+) + NADH + thymine <-> 5,6-dihydrothymine + NAD(+) in the cytosol. MNXR105323_c, no gene assigned.
- H(+) + (R)-3-ureido-isobutanoate <-> H2O + 5,6-dihydrothymine in the cytosol. MNXR116784_c, no gene assigned.
- 3mldz + H2O + NAD(+) <-> 2 H(+) + NADH + 3mlda in the cytosol. MNXR101326_c, no gene assigned.
- D-mannonate + NAD(+) <-> H(+) + NADH + D-fructuronate in the cytosol. MNXR101389_c, no gene assigned.
- L-gulonate + NAD(+) <-> H(+) + NADH + D-fructuronate in the cytosol. MNXR114163_c, no gene assigned.
- aldehydo-D-glucuronic acid <-> D-fructuronate in the cytosol. MNXR115923_c, no gene assigned.
- D-tagaturonate <-> D-fructuronate in the cytosol. MNXR118639_c, no gene assigned.
- D-mannonate + NADP(+) <-> H(+) + D-fructuronate + NADPH in the cytosol. MNXR118642_c, no gene assigned.
- H(+) + NADH + 3-mercaptopyruvate <-> NAD(+) + Mercplac in the cytosol. MNXR101419_c, no gene assigned.
- NADH + 2-C-methyl-D-erythritol 2,4-cyclic diphosphate <-> H2O + (2E)-4-hydroxy-3-methylbut-2-enyl diphosphate + NAD(+) in the cytosol. MNXR101448_c, no gene assigned.
- 2-C-methyl-D-erythritol 2,4-cyclic diphosphate + 2 L-cysteine residue <-> H(+) + H2O + L-cystine residue + (2E)-4-hydroxy-3-methylbut-2-enyl diphosphate in the cytosol. MNXR126099_c, no gene assigned.
- 2 L-cysteine residue + an hydroperoxide <-> H2O + L-cystine residue + an alcohol in the cytosol. MNXR125583_c, no gene assigned.
- 2 L-cysteine residue + 3'-phosphoadenylyl sulfate <-> 2 H(+) + sulfite + adenosine 3',5'-bisphosphate + L-cystine residue in the cytosol. MNXR125652_c, no gene assigned.
- 4 H(+) + 3 NADH + sulfite <-> 3 H2O + 3 NAD(+) + hydrogen sulfide in the cytosol. MNXR104457_c, no gene assigned.
- homocysteine zwitterion + succinate <-> O-succinyl-L-homoserine + hydrogen sulfide in the cytosol. MNXR104382_c, no gene assigned.
- H(+) + succinate + L-methionine <-> methanethiol + O-succinyl-L-homoserine in the cytosol. MNXR104383_c, no gene assigned.
- acrylate + methanethiol <-> 3-(methylthio)propanoate in the cytosol. MNXR103941_c, no gene assigned.
- H(+) + 3-(methylthio)propanoate + (6S)-5-methyl-5,6,7,8-tetrahydrofolate <-> S,S-dimethyl-beta-propiothetin + (6S)-5,6,7,8-tetrahydrofolate in the cytosol. MNXR113689_c, no gene assigned.
- H(+) + acrylate + dimethyl sulfide <-> S,S-dimethyl-beta-propiothetin in the cytosol. MNXR107589_c, no gene assigned.
- H(+) + dimethyl sulfide + 3-hydroxypropanoate <-> H2O + S,S-dimethyl-beta-propiothetin in the cytosol. MNXR116597_c, no gene assigned.
- 2 H(+) + NADH + S,S-dimethyl-beta-propiothetin <-> H2O + NAD(+) + 3-dimethylsulfoniopropionaldehyde in the cytosol. MNXR122979_c, no gene assigned.
- dimethylsulfoniopropanoate-amine + H2O + O2 <-> NH4(+) + H2O2 + 3-dimethylsulfoniopropionaldehyde in the cytosol. MNXR122978_c, no gene assigned.
- CO2 + beta-alanine + NH4(+) <-> 2 H(+) + H2O + 3-ureidopropanoate in the cytosol. MNXR96347_c, no gene assigned.
- CO2 + NH4(+) <-> 2 H(+) + carbamate in the cytosol. MNXR96481_c, no gene assigned.
- H(+) + (Z)-3-aminoperacrylic acid + carbamate <-> H2O + (Z)-3-ureidoacrylate peracid in the cytosol. MNXR105143_c, no gene assigned.
- H(+) + NADH + uracil + O2 <-> (Z)-3-ureidoacrylate peracid + NAD(+) in the cytosol. MNXR103383_c, no gene assigned.
- CO2 + NH4(+) + (Z)-3-aminoperacrylic acid <-> H(+) + H2O + (Z)-3-ureidoacrylate peracid in the cytosol. MNXR113344_c, no gene assigned.
- NADH + CO2 + propanoyl-CoA <-> CoA + 2-methyl-3-oxopropanoate + NAD(+) in the cytosol. MNXR101662_c, no gene assigned.
- CoA + 2-methyl-3-oxopropanoate + NAD(+) <-> H(+) + NADH + (R)-methylmalonyl-CoA in the cytosol. MNXR101668_c, no gene assigned.
- CoA + NAD(+) + (S)-methylmalonate semialdehyde <-> H(+) + NADH + (R)-methylmalonyl-CoA in the cytosol. MNXR108132_c, no gene assigned.
- diphosphate + AMP + (R)-methylmalonyl-CoA <-> CoA + methylmalonate(2-) + ATP in the cytosol. MNXR108133_c, no gene assigned.
- H(+) + CoA + methylmalonate(2-) <-> H2O + (S)-methylmalonyl-CoA in the cytosol. MNXR105351_c, no gene assigned.
- H(+) + ADP + (S)-methylmalonyl-CoA + phosphate <-> ATP + hydrogencarbonate + propanoyl-CoA in the cytosol. MNXR103100_c, no gene assigned.
- H(+) + Carboxybiotin-carboxyl-carrier protein + ADP + phosphate <-> ATP + hydrogencarbonate + Holo-[carboxylase] in the cytosol. MNXR96330_c, no gene assigned.
- putrescine + NH4(+) + hydrogencarbonate <-> H(+) + N-carbamoylputrescine + 2 H2O in the cytosol. MNXR96483_c, no gene assigned.
- putrescine + CO2 + NH4(+) <-> 2 H(+) + N-carbamoylputrescine + H2O in the cytosol. MNXR96800_c, no gene assigned.
- putrescine + carbamoyl phosphate <-> H(+) + N-carbamoylputrescine + phosphate in the cytosol. MNXR106968_c, no gene assigned.
- CO2 + H2O <-> H(+) + hydrogencarbonate in the cytosol. MNXR100482_c, no gene assigned.
- H(+) + 2-methylglutaconyl-CoA + ADP + phosphate <-> ATP + hydrogencarbonate + 2-methylbut-2-enoyl-CoA in the cytosol. MNXR103680_c, no gene assigned.
- H(+) + FAD + 2-methylbutanoyl-CoA <-> FADH2 + 2-methylbut-2-enoyl-CoA in the cytosol. MNXR95306_c, no gene assigned.
- 2 H2O + 2 2-methylbut-2-enoyl-CoA <-> O2 + 2 2-methylbutanoyl-CoA in the cytosol. MNXR95309_c, no gene assigned.
- NADH + CO2 + 2-methylbutanoyl-CoA <-> CoA + (S)-3-methyl-2-oxopentanoate + NAD(+) in the cytosol. MNXR102174_c, no gene assigned.
- CoA + Ferredoxin (oxidized form 4:2) + (S)-3-methyl-2-oxopentanoate <-> H(+) + CO2 + Ferredoxin (reduced form 4:2) + 2-methylbutanoyl-CoA in the cytosol. MNXR105216_c, no gene assigned.
- CoA + Ferredoxin (oxidized form 4:2) + 4-methyl-2-oxopentanoate <-> H(+) + CO2 + Ferredoxin (reduced form 4:2) + 3-methylbutanoyl-CoA in the cytosol. MNXR105214_c, no gene assigned.
- CoA + Ferredoxin (oxidized form 4:2) + 3-methyl-2-oxobutanoate <-> H(+) + CO2 + Ferredoxin (reduced form 4:2) + 2-methylpropanoyl-CoA in the cytosol. MNXR105215_c, no gene assigned.
- CoA + Ferredoxin (oxidized form 4:2) + 3-phenylpyruvate <-> H(+) + CO2 + Ferredoxin (reduced form 4:2) + phenylacetyl-CoA in the cytosol. MNXR143169_c, no gene assigned.
- Ring 1,2-epoxyphenylacetyl-CoA + H2O + NADP(+) <-> H(+) + O2 + phenylacetyl-CoA + NADPH in the cytosol. MNXR102314_c, no gene assigned.
- diphosphate + AMP + phenylacetyl-CoA <-> CoA + ATP + phenylacetate in the cytosol. MNXR102315_c, no gene assigned.
- benzylpenicillin(1-) + H2O <-> 6-aminopenicillanate + phenylacetate in the cytosol. MNXR102481_c, no gene assigned.
- 6-aminopenicillanate + a fatty acid <-> H2O + penicillin in the cytosol. MNXR107345_c, no gene assigned.
- penicilloate(2-) <-> H2O + penicillin in the cytosol. MNXR96309_c, no gene assigned.
- isopenicillin N + H2O + an acyl-CoA <-> H(+) + CoA + L-2-aminoadipate + penicillin in the cytosol. MNXR110180_c, no gene assigned.
- isopenicillin N + H2O + phenylacetyl-CoA <-> H(+) + CoA + benzylpenicillin(1-) + L-2-aminoadipate in the cytosol. MNXR109177_c, no gene assigned.
- benzylpenicilloate(1-) <-> benzylpenicillin(1-) + H2O in the cytosol. MNXR108808_c, no gene assigned.
- phenoxymethylpenicillin + phenylacetate <-> benzylpenicillin(1-) + phenoxyacetate in the cytosol. MNXR120656_c, no gene assigned.
- L-valine + H2O + L-2-aminoadipate + 3 ATP + L-cysteine <-> 3 H(+) + 3 diphosphate + 3 AMP + N-[(5S)-5-amino-5-carboxypentanoyl]-L-cysteinyl-D-valine in the cytosol. MNXR109179_c, no gene assigned.
- isopenicillin N + 2 H2O <-> N-[(5S)-5-amino-5-carboxypentanoyl]-L-cysteinyl-D-valine + O2 in the cytosol. MNXR109180_c, no gene assigned.
- alpha-Aminoadipate carrier protein LysW + L-2-aminoadipate + ATP <-> LysW-gamma-L-alpha-aminoadipate + ADP + phosphate in the cytosol. MNXR113179_c, no gene assigned.
- LysW-gamma-L-alpha-aminoadipyl 6-phosphate + ADP <-> H(+) + LysW-gamma-L-alpha-aminoadipate + ATP in the cytosol. MNXR113180_c, no gene assigned.
- H(+) + NADH + L-2-aminoadipate <-> 2 H2O + L-1-piperideine-6-carboxylate + NAD(+) in the cytosol. MNXR114529_c, no gene assigned.
- 2 H(+) + NADH + NH4(+) + L-1-piperideine-6-carboxylate <-> L-lysine + NAD(+) in the cytosol. MNXR113437_c, no gene assigned.
- spermidine + L-lysine <-> 1 3 Diaminopropane + deoxyhypusine in the cytosol. MNXR103564_c, no gene assigned.
- (R)-lipoate + L-lysine <-> H2O + Lipoyllysine in the cytosol. MNXR103682_c, no gene assigned.
- H(+) + ADP + UDP-N-acetyl-alpha-D-muramoyl-L-alanyl-gamma-D-glutamyl-L-lysine + phosphate <-> ATP + L-lysine + UDP-N-acetyl-alpha-D-muramoyl-L-alanyl-D-glutamate in the cytosol. MNXR105015_c, no gene assigned.
- H(+) + NADH + NH4(+) + Delta(1)-piperideine-2-carboxylate <-> L-lysine + NAD(+) in the cytosol. MNXR106534_c, no gene assigned.
- H(+) + NADH + NH4(+) + (S)-2-amino-6-oxohexanoate <-> H2O + L-lysine + NAD(+) in the cytosol. MNXR106535_c, no gene assigned.
- H2O + N(6)-hydroxy-L-lysine + NADP(+) <-> O2 + NADPH + L-lysine in the cytosol. MNXR106536_c, no gene assigned.
- H(+) + pyruvate + NADPH + L-lysine <-> H2O + D-lysopine + NADP(+) in the cytosol. MNXR106537_c, no gene assigned.
- 2 H(+) + 3-oxo-5,6-didehydrosuberyl-CoA + NADPH <-> 2 H2O + 2-oxepin-2(3H)-ylideneacetyl-CoA + NADP(+) in the cytosol. MNXR102240_c, no gene assigned.
- Ring 1,2-epoxyphenylacetyl-CoA <-> 2-oxepin-2(3H)-ylideneacetyl-CoA in the cytosol. MNXR103993_c, no gene assigned.
- 3-oxo-5,6-dehydrosuberyl-CoA semialdehyde <-> H2O + 2-oxepin-2(3H)-ylideneacetyl-CoA in the cytosol. MNXR113238_c, no gene assigned.
- 2-oxepin-2(3H)-ylideneacetyl-CoA <-> 2-(1,2-epoxy-1,2-dihydrophenyl)acetyl-CoA in the cytosol. MNXR113239_c, no gene assigned.
- H(+) + O2 + phenylacetyl-CoA + NADPH <-> H2O + 2-(1,2-epoxy-1,2-dihydrophenyl)acetyl-CoA + NADP(+) in the cytosol. MNXR113240_c, no gene assigned.
- Crtstrn + H2O + NADP(+) <-> H(+) + 11docrtstrn + O2 + NADPH in the cytosol. MNXR102250_c, no gene assigned.
- Aldstrn + 2 H2O + NADP(+) <-> H(+) + 11docrtstrn + 2 O2 + NADPH in the cytosol. MNXR102252_c, no gene assigned.
- Crtsl + H2O + NADP(+) <-> H(+) + 11docrtsl + O2 + NADPH in the cytosol. MNXR102251_c, no gene assigned.
- Xoltetrol + H2O + NADP(+) <-> H(+) + Xoltriol + O2 + NADPH in the cytosol. MNXR102264_c, no gene assigned.
- H(+) + Xoltriol + O2 + NADPH <-> H2O + 5beta-cholestane-3alpha,7alpha,12alpha,25-tetrol + NADP(+) in the cytosol. MNXR103541_c, no gene assigned.
- 5beta-cholestane-3alpha,7alpha,12alpha,24S,25-pentol + H2O + NADP(+) <-> H(+) + 5beta-cholestane-3alpha,7alpha,12alpha,25-tetrol + O2 + NADPH in the cytosol. MNXR103543_c, no gene assigned.
- H(+) + 5beta-cholestane-3alpha,7alpha,12alpha,25-tetrol + O2 + NADPH <-> H2O + 5beta-cholestane-3alpha,7alpha,12alpha,23,25-pentol + NADP(+) in the cytosol. MNXR103544_c, no gene assigned.
- Xol7ah3 + H2O + NADP(+) <-> H(+) + Xol7ah2 + O2 + NADPH in the cytosol. MNXR102268_c, no gene assigned.
- Xol7ah2 + 2 NADP(+) <-> 2 H(+) + Xol7aone + 2 NADPH in the cytosol. MNXR103545_c, no gene assigned.
- 20ahchsterol + NAD(+) <-> H(+) + NADH + Xol7aone in the cytosol. MNXR103539_c, no gene assigned.
- Xol27oh + NAD(+) <-> H(+) + NADH + Xol7aone in the cytosol. MNXR103726_c, no gene assigned.
- H(+) + Xol7aone + NADPH <-> NADP(+) + 25-hydroxycholesterol in the cytosol. MNXR105366_c, no gene assigned.
- Xol7ah2al + 2 H2O + NADP(+) <-> H(+) + Xol7ah3 + O2 + NADPH in the cytosol. MNXR102269_c, no gene assigned.
- Xol7ah3 + NAD(+) <-> H(+) + NADH + Xol7ah2al in the cytosol. MNXR105375_c, no gene assigned.
- Dhcholestanate + H2O + NADP(+) <-> Xol7ah2al + O2 + NADPH in the cytosol. MNXR102270_c, no gene assigned.
- 5beta-cholestane-3alpha,7alpha,27-triol + NAD(+) <-> H(+) + NADH + Xol7ah2al in the cytosol. MNXR103540_c, no gene assigned.
- Xol7ah2al + H2O + NADP(+) <-> 2 H(+) + Dhcholestanate + NADPH in the cytosol. MNXR103542_c, no gene assigned.
- diphosphate + AMP + Dhcholestancoa <-> CoA + Dhcholestanate + ATP in the cytosol. MNXR105206_c, no gene assigned.
- 2 Dmantipyrine + 2 methanol + 2 NADP(+) <-> 2 H(+) + 2 Antipyrene + O2 + 2 NADPH in the cytosol. MNXR102273_c, no gene assigned.
- 5homeprazole + H2O + NADP(+) <-> H(+) + Omeprazole + O2 + NADPH in the cytosol. MNXR102274_c, no gene assigned.
- 4mtolbutamide + H2O + NADP(+) <-> 2 H(+) + O2 + tolbutamide + NADPH in the cytosol. MNXR102276_c, no gene assigned.
- H(+) + O2 + tolbutamide + NADPH <-> H2O + 4-hydroxytolbutamide + NADP(+) in the cytosol. MNXR124838_c, no gene assigned.
- H(+) + O2 + NADPH + (4R)-limonene <-> H2O + carveol + NADP(+) in the cytosol. MNXR102277_c, no gene assigned.
- (4S)-perillyl alcohol + H2O + NADP(+) <-> H(+) + O2 + NADPH + (4R)-limonene in the cytosol. MNXR102278_c, no gene assigned.
- (2E)-geranyl diphosphate <-> diphosphate + (4R)-limonene in the cytosol. MNXR107279_c, no gene assigned.
- (1R,5S)-carveol + H2O + NADP(+) <-> H(+) + O2 + NADPH + (4R)-limonene in the cytosol. MNXR107529_c, no gene assigned.
- H(+) + O2 + NADPH + (4R)-limonene <-> H2O + (1S,6R)-isopiperitenol + NADP(+) in the cytosol. MNXR107530_c, no gene assigned.
- H(+) + NADH + (6R)-isoperitenone <-> (1S,6R)-isopiperitenol + NAD(+) in the cytosol. MNXR108055_c, no gene assigned.
- H(+) + NADH + isopiperitenone <-> (1S,6R)-isopiperitenol + NAD(+) in the cytosol. MNXR134354_c, no gene assigned.
- NADH + CO2 + propanoyl-CoA <-> CoA + 2R 2 Methyl 3 oxopropanoate + NAD(+) in the cytosol. MNXR101663_c, no gene assigned.
- CoA + NAD(+) + 1-propanal <-> H(+) + NADH + propanoyl-CoA in the cytosol. MNXR101664_c, no gene assigned.
- NADH + CO2 + propanoyl-CoA <-> CoA + S Methylmalonate semialdehyde + NAD(+) in the cytosol. MNXR101667_c, no gene assigned.
- H(+) + NADH + (6R)-5,10-methylenetetrahydrofolate <-> (6S)-5-methyl-5,6,7,8-tetrahydrofolate + NAD(+) in the cytosol. MNXR101751_c, no gene assigned.
- (6R)-5,10-methylenetetrahydrofolate + FADH2 <-> H(+) + (6S)-5-methyl-5,6,7,8-tetrahydrofolate + FAD in the cytosol. MNXR101753_c, no gene assigned.
- H(+) + (6S)-5-methyl-5,6,7,8-tetrahydrofolate + dimethyl sulfide <-> trimethylsulfonium + (6S)-5,6,7,8-tetrahydrofolate in the cytosol. MNXR107588_c, no gene assigned.
- 2 H(+) + (6S)-5-methyl-5,6,7,8-tetrahydrofolate + dimethyl sulfide <-> trimethylsulfonium + MNXM725867 in the cytosol. MNXR144515_c, no gene assigned.
- 2 H(+) + ADP + 5,6,7,8-tetrahydrofolyl-L-glutamic acid + phosphate <-> ATP + MNXM725867 + L-glutamate in the cytosol. MNXR144502_c, no gene assigned.
- H(+) + (6S)-10-formyltetrahydrofolate + ADP + phosphate <-> ATP + formate + MNXM725867 in the cytosol. MNXR144503_c, no gene assigned.
- 2 Fna5moxam + H2O2 <-> H(+) + CO2 + 2 AMK + formate in the cytosol. MNXR103674_c, no gene assigned.
- CO2 + NADPH <-> formate + NADP(+) in the cytosol. MNXR106403_c, no gene assigned.
- NH4(+) + formate <-> 2 H2O + hydrogen cyanide in the cytosol. MNXR106411_c, no gene assigned.
- formamide <-> H2O + hydrogen cyanide in the cytosol. MNXR106974_c, no gene assigned.
- 2-hydroxy-2-methylpropanenitrile <-> hydrogen cyanide + acetone in the cytosol. MNXR107051_c, no gene assigned.
- NH4(+) + succinate semialdehyde + hydrogen cyanide <-> H(+) + H2O + gamma-amino-gamma-cyanobutanoic acid in the cytosol. MNXR107107_c, no gene assigned.
- NH4(+) + L-glutamate <-> H(+) + 2 H2O + gamma-amino-gamma-cyanobutanoic acid in the cytosol. MNXR102072_c, no gene assigned.
- mandelonitrile <-> hydrogen cyanide + benzaldehyde in the cytosol. MNXR107164_c, no gene assigned.
- hydrogen cyanide + 4-hydroxybenzaldehyde <-> (S)-4-hydroxymandelonitrile in the cytosol. MNXR107660_c, no gene assigned.
- beta-D-glucose + (S)-4-hydroxymandelonitrile <-> H2O + dhurrin in the cytosol. MNXR113420_c, no gene assigned.
- H2O + dhurrin <-> D-glucose + (S)-4-hydroxymandelonitrile in the cytosol. MNXR122882_c, no gene assigned.
- beta-D-fructofuranose + D-glucose <-> sucrose + H2O in the cytosol. MNXR104363_c, no gene assigned.
- beta-D-fructofuranose + alpha-D-glucose <-> sucrose + H2O in the cytosol. MNXR104242_c, no gene assigned.
- sucrose 6(F)-phosphate + H2O <-> sucrose + phosphate in the cytosol. MNXR104499_c, no gene assigned.
- sucrose + H2O <-> D-fructose + D-glucose in the cytosol. MNXR104638_c, no gene assigned.
- D-fructose + Maltononaose <-> H2O + Maltodecaose in the cytosol. MNXR103496_c, no gene assigned.
- D-fructose <-> D-glucose in the cytosol. MNXR105254_c, no gene assigned.
- H(+) + UDP + lactose <-> D-glucose + UDP-alpha-D-galactose in the cytosol. MNXR105080_c, no gene assigned.
- H(+) + D-glucopyranose 6-phosphate + IDP <-> D-glucose + ITP in the cytosol. MNXR105324_c, no gene assigned.
- H(+) + D-glucopyranose 6-phosphate + dADP <-> dATP + D-glucose in the cytosol. MNXR105325_c, no gene assigned.
- thioredoxin disulfide + H2O + dATP <-> H(+) + ATP + thioredoxin in the cytosol. MNXR104070_c, no gene assigned.
- thioredoxin disulfide + H2O + dUDP <-> H(+) + UDP + thioredoxin in the cytosol. MNXR104066_c, no gene assigned.
- thioredoxin disulfide + NADPH <-> NADP(+) + thioredoxin in the cytosol. MNXR104766_c, no gene assigned.
- Apnnox + H2O + NADP(+) <-> H(+) + Appnn + O2 + NADPH in the cytosol. MNXR102279_c, no gene assigned.
- 4hdebrisoquine + H2O + NADP(+) <-> H(+) + O2 + debrisoquin + NADPH in the cytosol. MNXR102280_c, no gene assigned.
- H(+) + O2 + debrisoquin + NADPH <-> H2O + 4-hydroxydebrisoquin + NADP(+) in the cytosol. MNXR124836_c, no gene assigned.
- H(+) + 4nph + O2 + NADPH <-> H2O + NADP(+) + 24nph in the cytosol. MNXR102281_c, no gene assigned.
- Onpthl + H2O + NADP(+) <-> H(+) + Npthl + O2 + NADPH in the cytosol. MNXR102282_c, no gene assigned.
- H(+) + O2 + NADPH + Xol24oh <-> H2O + NADP(+) + Xoltri24 in the cytosol. MNXR102283_c, no gene assigned.
- Hnifedipine + H2O + NADP(+) <-> H(+) + nifedipine + O2 + NADPH in the cytosol. MNXR102284_c, no gene assigned.
- H(+) + Tststerone + O2 + NADPH <-> H2O + NADP(+) + Whtststerone in the cytosol. MNXR102285_c, no gene assigned.
- 6htststerone + H2O + NADP(+) <-> H(+) + Tststerone + O2 + NADPH in the cytosol. MNXR102287_c, no gene assigned.
- 5adtststerone + NADP(+) <-> H(+) + Tststerone + NADPH in the cytosol. MNXR104532_c, no gene assigned.
- Tststerone + UDP-alpha-D-glucuronate <-> UDP + Tststeroneglc in the cytosol. MNXR105099_c, no gene assigned.
- 12harachd + H2O + NADP(+) <-> H(+) + Arachd + O2 + NADPH in the cytosol. MNXR102289_c, no gene assigned.
- Arachd + O2 <-> 5HPET in the cytosol. MNXR95780_c, no gene assigned.
- 5HPET <-> H2O + leukotriene A4 in the cytosol. MNXR95781_c, no gene assigned.
- LeuktrB4 <-> H2O + leukotriene A4 in the cytosol. MNXR101246_c, no gene assigned.
- 5(S),6(S)-epoxy-15(S)-hydroxy-7E,9E,11Z,13E-eicosatetraenoic acid anion; 5(S),6(S)-epoxy-15(S)-HETE + H2O + NADP(+) <-> H(+) + O2 + leukotriene A4 + NADPH in the cytosol. MNXR103781_c, no gene assigned.
- H2O + leukotriene A4 <-> leukotriene B4 in the cytosol. MNXR107919_c, no gene assigned.
- H(+) + NADH + 12-oxo-leukotriene B4 <-> leukotriene B4 + NAD(+) in the cytosol. MNXR108484_c, no gene assigned.
- H(+) + NADPH + 12-oxo-leukotriene B4 <-> NADP(+) + leukotriene B4 in the cytosol. MNXR108485_c, no gene assigned.
- H(+) + Arachd + O2 + NADPH <-> H2O + Wharachd + NADP(+) in the cytosol. MNXR102290_c, no gene assigned.
- H(+) + LeuktrB4 + O2 + NADPH <-> H2O + NADP(+) + LeuktrB4woh in the cytosol. MNXR102291_c, no gene assigned.
- H2O + NADP(+) + Ebastineoh <-> O2 + Ebastine + NADPH in the cytosol. MNXR102292_c, no gene assigned.
- 18harachd + H2O + NADP(+) <-> H(+) + Arachd + O2 + NADPH in the cytosol. MNXR102293_c, no gene assigned.
- diphosphate + AMP + Arachdcoa <-> CoA + Arachd + ATP in the cytosol. MNXR99183_c, no gene assigned.
- Prostgh2 + H2O + NADP(+) <-> H(+) + Arachd + 2 O2 + NADPH in the cytosol. MNXR102588_c, no gene assigned.
- Arachd + FADH2 + O2 <-> H(+) + H2O + FAD + 5,6-epoxy-(8Z,11Z,14Z)-eicosatrienoate in the cytosol. MNXR103862_c, no gene assigned.
- H(+) + (5Z,8Z,11Z,14Z)-eicosatetraenoate + O2 + NADPH <-> H2O + NADP(+) + 5,6-epoxy-(8Z,11Z,14Z)-eicosatrienoate in the cytosol. MNXR110762_c, no gene assigned.
- Xoltri25 + H2O + NADP(+) <-> H(+) + O2 + NADPH + 25-hydroxycholesterol in the cytosol. MNXR102295_c, no gene assigned.
- 7alpha,25-dihydroxycholesterol + H2O + NADP(+) <-> H(+) + O2 + NADPH + 25-hydroxycholesterol in the cytosol. MNXR124732_c, no gene assigned.
- cholesterol + AH2 + O2 <-> H2O + A + 25-hydroxycholesterol in the cytosol. MNXR126068_c, no gene assigned.
- cyclohexane-1,3-dione + AH2 <-> A + 3-hydroxycyclohexanone in the cytosol. MNXR125853_c, no gene assigned.
- AH2 + chlorate <-> H2O + chlorite + A in the cytosol. MNXR125870_c, no gene assigned.
- chlorite <-> O2 + chloride in the cytosol. MNXR109781_c, no gene assigned.
- H(+) + hydroxyatrazine + chloride <-> H2O + atrazine in the cytosol. MNXR96141_c, no gene assigned.
- 2 atrazine + O2 <-> 2 deisopropylatrazine + 2 acetone in the cytosol. MNXR109683_c, no gene assigned.
- 2 deisopropylatrazine + O2 <-> 2 6-chloro-1,3,5-triazine-2,4-diamine + 2 acetaldehyde in the cytosol. MNXR109686_c, no gene assigned.
- 2 acetone + 2 6-chloro-1,3,5-triazine-2,4-diamine <-> O2 + 2 deethylatrazine in the cytosol. MNXR109687_c, no gene assigned.
- 2 atrazine + O2 <-> 2 deethylatrazine + 2 acetaldehyde in the cytosol. MNXR109684_c, no gene assigned.
- H(+) + atrazine-desethyl-2-hydroxy + chloride <-> H2O + deethylatrazine in the cytosol. MNXR116230_c, no gene assigned.
- H(+) + cobalt-precorrin-5B + acetaldehyde <-> H2O + cobalt-precorrin-5A in the cytosol. MNXR96836_c, no gene assigned.
- H(+) + acetaldehyde + phosphate <-> H2O + phosphonoacetaldehyde in the cytosol. MNXR102340_c, no gene assigned.
- CO2 + phosphonoacetaldehyde <-> H(+) + 3-phosphonopyruvate in the cytosol. MNXR108622_c, no gene assigned.
- 3-phosphonopyruvate <-> H(+) + phosphoenolpyruvate in the cytosol. MNXR106631_c, no gene assigned.
- 3-phosphoshikimate + phosphoenolpyruvate <-> 5-O-(1-carboxyvinyl)-3-phosphoshikimate + phosphate in the cytosol. MNXR103226_c, no gene assigned.
- diphosphate + oxaloacetate <-> CO2 + phosphoenolpyruvate + phosphate in the cytosol. MNXR106483_c, no gene assigned.
- CO2 + IDP + phosphoenolpyruvate <-> ITP + oxaloacetate in the cytosol. MNXR106653_c, no gene assigned.
- AMP + ITP <-> IDP + ADP in the cytosol. MNXR95453_c, no gene assigned.
- H(+) + IMP + phosphate <-> H2O + IDP in the cytosol. MNXR100807_c, no gene assigned.
- H(+) + IDP + phosphate <-> H2O + ITP in the cytosol. MNXR100892_c, no gene assigned.
- ATP + IDP <-> ITP + ADP in the cytosol. MNXR101941_c, no gene assigned.
- H(+) + diphosphate + IMP <-> H2O + ITP in the cytosol. MNXR102056_c, no gene assigned.
- H(+) + IDP + UMP <-> uridine + ITP in the cytosol. MNXR105164_c, no gene assigned.
- uracil + alpha-D-ribose 1-phosphate <-> uridine + phosphate in the cytosol. MNXR103377_c, no gene assigned.
- uracil + D-ribose <-> H2O + uridine in the cytosol. MNXR105161_c, no gene assigned.
- H(+) + ADP + UMP <-> uridine + ATP in the cytosol. MNXR105162_c, no gene assigned.
- H(+) + GDP + UMP <-> uridine + GTP in the cytosol. MNXR105163_c, no gene assigned.
- UTP + uridine <-> H(+) + UDP + UMP in the cytosol. MNXR105177_c, no gene assigned.
- 2 H(+) + 1-phospho-alpha-D-glucuronate + UMP <-> H2O + UDP-alpha-D-glucuronate in the cytosol. MNXR105055_c, no gene assigned.
- 2-hydroxyamino-3,8-dimethylimidazo[4,5-f]quinoxaline + UDP-alpha-D-glucuronate <-> H(+) + 2-hydroxyamino-MeIQx-N2-(beta-1-glucosiduronyl)-2-hydroxyamino-3,8-dimethylimidazo[4,5-f]quinoxaline + UDP in the cytosol. MNXR103702_c, no gene assigned.
- 12,13-hydroxyoctadec-9(Z)-enoate + UDP-alpha-D-glucuronate <-> H(+) + 12-hydroxy-13-O-D-glucuronoside-octadec-9Z-enoate + UDP in the cytosol. MNXR103855_c, no gene assigned.
- H(+) + 9-hydroxy-10-O-D-glucuronoside-12Z-octadecenoate + UDP <-> UDP-alpha-D-glucuronate + 9,10-dihydroxy-(12Z)-octadecenoate in the cytosol. MNXR103856_c, no gene assigned.
- 12,13-hydroxyoctadec-9(Z)-enoate + UDP-alpha-D-glucuronate <-> H(+) + 12-O-D-glucuronoside-13-hydroxyoctadec-9Z-enoate + UDP in the cytosol. MNXR103858_c, no gene assigned.
- H(+) + 10-hydroxy-octadec-12Z-enoate-9-beta-D-glucuronide + UDP <-> UDP-alpha-D-glucuronate + 9,10-dihydroxy-(12Z)-octadecenoate in the cytosol. MNXR103859_c, no gene assigned.
- NADH + CO2 + UDP-beta-L-threo-pentopyranos-4-ulose <-> NAD(+) + UDP-alpha-D-glucuronate in the cytosol. MNXR105064_c, no gene assigned.
- CO2 + UDP-alpha-D-xylose <-> H(+) + UDP-alpha-D-glucuronate in the cytosol. MNXR105068_c, no gene assigned.
- UDP-alpha-D-galacturonate <-> UDP-alpha-D-glucuronate in the cytosol. MNXR105084_c, no gene assigned.
- UDP + Estroneglc <-> estrone + UDP-alpha-D-glucuronate in the cytosol. MNXR105096_c, no gene assigned.
- H(+) + estrone + O2 + NADPH <-> H2O + 2-hydroxyestrone + NADP(+) in the cytosol. MNXR103523_c, no gene assigned.
- H(+) + NADH + estrone + O2 <-> H2O + 2-hydroxyestrone + NAD(+) in the cytosol. MNXR107459_c, no gene assigned.
- H(+) + FMN + H2O + 2-hydroxyestrone <-> FMNH2 + estrone + O2 in the cytosol. MNXR128640_c, no gene assigned.
- H(+) + FMN + (Z)-2-methyl-ureidoacrylate peracid <-> FMNH2 + thymine + O2 in the cytosol. MNXR113334_c, no gene assigned.
- 3 H(+) + 2 FMN + methanesulfonate + 2 H2O + formaldehyde <-> 2 FMNH2 + dimethyl sulfone + 2 O2 in the cytosol. MNXR113567_c, no gene assigned.
- a long-chain fatty aldehyde + FMNH2 + O2 <-> H(+) + FMN + hn + H2O + a long-chain fatty acid in the cytosol. MNXR113882_c, no gene assigned.
- dibenzothiophene + FMNH2 + O2 <-> H(+) + dibenzothiophene 5-oxide + FMN + H2O in the cytosol. MNXR114460_c, no gene assigned.
- dibenzothiophene 5-oxide + FMNH2 + O2 <-> H(+) + dibenzothiophene 5,5-dioxide + FMN + H2O in the cytosol. MNXR114461_c, no gene assigned.
- dibenzothiophene + 2 FMNH2 + 2 O2 <-> 2 H(+) + dibenzothiophene 5,5-dioxide + 2 FMN + 2 H2O in the cytosol. MNXR114462_c, no gene assigned.
- dibenzothiophene 5,5-dioxide + 2 FMNH2 + O2 <-> 3 H(+) + 2 FMN + H2O + 2'-hydroxybiphenyl-2-sulfinate in the cytosol. MNXR114463_c, no gene assigned.
- 2 H(+) + FMN + H2O + N-2-methylpropan-1-amine <-> FMNH2 + 2-methylpropan-1-amine + O2 in the cytosol. MNXR114701_c, no gene assigned.
- dimethylallyl phosphate + FMNH2 <-> prenylated FMNH2 + phosphate in the cytosol. MNXR114523_c, no gene assigned.
- EDTA + FMNH2 + O2 <-> 2 H(+) + FMN + ethylenediaminetriacetate + H2O + glyoxylate in the cytosol. MNXR114749_c, no gene assigned.
- ethylenediaminetriacetate + FMNH2 + O2 <-> H(+) + FMN + ethylenediaminediacetate + H2O + glyoxylate in the cytosol. MNXR114750_c, no gene assigned.
- EDTA + 2 FMNH2 + 2 O2 <-> 3 H(+) + 2 FMN + ethylenediaminediacetate + 2 H2O + 2 glyoxylate in the cytosol. MNXR114751_c, no gene assigned.
- 2 H(+) + FMN + methanesulfinate + H2O + formaldehyde <-> FMNH2 + dimethyl sulfone + O2 in the cytosol. MNXR114752_c, no gene assigned.
- methanesulfinate + FMNH2 + O2 <-> H(+) + FMN + methanesulfonate + H2O in the cytosol. MNXR118864_c, no gene assigned.
- 2 H(+) + sulfite + FMN + 3-(N-morpholino)propanal + H2O <-> FMNH2 + 3-(N-morpholino)propanesulfonate + O2 in the cytosol. MNXR119296_c, no gene assigned.
- Medermycin + FMNH2 + O2 <-> H(+) + FMN + mederrhodin A + H2O in the cytosol. MNXR121419_c, no gene assigned.
- butane-1-sulfonate + FMNH2 + O2 <-> 2 H(+) + butanal + sulfite + FMN + H2O in the cytosol. MNXR123342_c, no gene assigned.
- butanal + CoA + NADP(+) <-> H(+) + butanoyl-CoA + NADPH in the cytosol. MNXR106851_c, no gene assigned.
- butanoyl-CoA <-> 2-methylpropanoyl-CoA in the cytosol. MNXR100777_c, no gene assigned.
- NADH + CO2 + 2-methylpropanoyl-CoA <-> CoA + 3-methyl-2-oxobutanoate + NAD(+) in the cytosol. MNXR102173_c, no gene assigned.
- CoA + 3-methyl-2-oxobutanoate + 2 ferredoxin (oxidized) 2[4Fe-4S] <-> H(+) + CO2 + 2-methylpropanoyl-CoA + 2 ferredoxin (reduced) 2[4Fe-4S] in the cytosol. MNXR105213_c, no gene assigned.
- CoA + [Dihydrolipoyllysine-residue (2-methylpropanoyl)transferase] S-(2-methylpropanoyl)dihydrolipoyllysine <-> 2-methylpropanoyl-CoA + Enzyme N6-(dihydrolipoyl)lysine in the cytosol. MNXR107649_c, no gene assigned.
- N-Demethyl-desepoxymaytansinol + 2-methylpropanoyl-CoA <-> CoA + N-Demethyl-desepoxyansamitocin P-3 in the cytosol. MNXR113255_c, no gene assigned.
- 4 CoA + 2-methyl-1-(2,4,6-trihydroxyphenyl)propan-1-one + 3 CO2 <-> 3 H(+) + 3 malonyl-CoA + 2-methylpropanoyl-CoA in the cytosol. MNXR114876_c, no gene assigned.
- 4 CoA + 2 CO2 + 5 H2O + 10 NADP(+) + phthiocerol precursor bound ACP <-> 14 H(+) + 2 malonyl-CoA + Eicosanoyl-ACP (n-C20:0) + 10 NADPH + 2 (S)-methylmalonyl-CoA in the cytosol. MNXR103162_c, no gene assigned.
- 4 CoA + 2 CO2 + 5 H2O + 10 NADP(+) + phenolic phthiocerol precursor bound ACP <-> 14 H(+) + 2 malonyl-CoA + phenol palmitic acid ACP + 10 NADPH + 2 (S)-methylmalonyl-CoA in the cytosol. MNXR103163_c, no gene assigned.
- CoA + CO2 + 3-oxoeicosanoyl-CoA <-> H(+) + octadecanoyl-CoA + malonyl-CoA in the cytosol. MNXR103450_c, no gene assigned.
- CoA + CO2 + eicosanoyl-CoA + H2O + 2 NADP(+) <-> 3 H(+) + octadecanoyl-CoA + malonyl-CoA + 2 NADPH in the cytosol. MNXR107387_c, no gene assigned.
- 4 CoA + 3 CO2 + C27-Mycolipanoyl-[acp] + 3 H2O + 6 NADP(+) <-> 9 H(+) + 3 methylmalonyl-CoA + octadecanoyl-CoA + 6 NADPH + holo-[acyl-carrier protein] in the cytosol. MNXR114746_c, no gene assigned.
- CO2 + propanoyl-CoA <-> H(+) + methylmalonyl-CoA in the cytosol. MNXR109524_c, no gene assigned.
- 8 CoA + 8 CO2 + 3 H2O + 7 NADP(+) + tylactone <-> 15 H(+) + 5 methylmalonyl-CoA + (2S)-ethylmalonyl-CoA + 2 malonyl-CoA + 7 NADPH in the cytosol. MNXR110253_c, no gene assigned.
- 7 CoA + 7 CO2 + H2O + 6 NADP(+) + 8,8a-Deoxyoleandolide <-> 13 H(+) + 6 methylmalonyl-CoA + malonyl-CoA + 6 NADPH in the cytosol. MNXR110258_c, no gene assigned.
- 5 CoA + 4 CO2 + C32-Mycocerosyl-[acp] + 4 H2O + 8 NADP(+) <-> 12 H(+) + eicosanoyl-CoA + 4 methylmalonyl-CoA + 8 NADPH + holo-[acyl-carrier protein] in the cytosol. MNXR114745_c, no gene assigned.
- eicosanoyl-CoA + H2O <-> H(+) + CoA + eicosanoate in the cytosol. MNXR111749_c, no gene assigned.
- CO2 + 2 H2O + nonadec-1-ene <-> H(+) + H2O2 + eicosanoate in the cytosol. MNXR117965_c, no gene assigned.
- diphosphate + arachidyol-adenylate <-> H(+) + eicosanoate + ATP in the cytosol. MNXR120755_c, no gene assigned.
- H(+) + eicosanoate + O2 + NADPH <-> H2O + 2-hydroxyeicosanoate + NADP(+) in the cytosol. MNXR127482_c, no gene assigned.
- Xoltri27 + H2O + NADP(+) <-> H(+) + Xol27oh + O2 + NADPH in the cytosol. MNXR102296_c, no gene assigned.
- Xol27oh + NADP(+) <-> H(+) + 3beta-hydroxy-5-cholestenal + NADPH in the cytosol. MNXR103554_c, no gene assigned.
- 3beta-hydroxy-5-cholestenal + H2O + NADP(+) <-> 2 H(+) + 3beta-hydroxy-5-cholestene-27-oate + NADPH in the cytosol. MNXR103557_c, no gene assigned.
- H(+) + 3beta-hydroxy-5-cholestene-27-oate + O2 + NADPH <-> H2O + NADP(+) + 3beta,7alpha-Dihydroxy-5-cholestenoate in the cytosol. MNXR103555_c, no gene assigned.
- 4 H2O + 2 LeuktrB4wcooh + 2 NADP(+) <-> 3 O2 + 2 NADPH + 2 LeuktrB4woh in the cytosol. MNXR102299_c, no gene assigned.
- H(+) + NADH + 20-oxo-leukotriene B4 <-> NAD(+) + LeuktrB4woh in the cytosol. MNXR103765_c, no gene assigned.
- H(+) + NADH + O2 + m-toluic acid <-> NAD(+) + 1,6-dihydroxy-5-methylcyclohexa-2,4-dienecarboxylate in the cytosol. MNXR101758_c, no gene assigned.
- H(+) + NADH + ubiquinone-6 <-> ubiquinol-6 + NAD(+) in the cytosol. MNXR101869_c, no gene assigned.
- ubiquinol-8 + NAD(+) <-> H(+) + NADH + ubiquinone-8 in the cytosol. MNXR101872_c, no gene assigned.
- H(+) + NADH + H2O2 <-> 2 H2O + NAD(+) in the cytosol. MNXR101879_c, no gene assigned.
- H2 + NAD(+) <-> H(+) + NADH in the cytosol. MNXR101899_c, no gene assigned.
- H(+) + NADH + O2 <-> H2O2 + NAD(+) in the cytosol. MNXR102010_c, no gene assigned.
- NADH + CO2 + 3-methylbutanoyl-CoA <-> CoA + 4-methyl-2-oxopentanoate + NAD(+) in the cytosol. MNXR102172_c, no gene assigned.
- CO2 + 4-methyl-2-oxopentanoate <-> H(+) + (2S)-2-isopropyl-3-oxosuccinate in the cytosol. MNXR102180_c, no gene assigned.
- CO2 + 3-hydroxyisovaleric acid <-> O2 + 4-methyl-2-oxopentanoate in the cytosol. MNXR103504_c, no gene assigned.
- H(+) + NADH + 4-methyl-2-oxopentanoate <-> (R)-2-hydroxy-4-methylpentanoate + NAD(+) in the cytosol. MNXR103647_c, no gene assigned.
- 4-methylpentanoyl-CoA + (R)-2-hydroxy-4-methylpentanoate <-> (R)-2-hydroxy-4-methylpentanoyl-CoA + 4-methylpentanoate in the cytosol. MNXR114757_c, no gene assigned.
- 4-methylpent-2-enoyl-CoA + H2O <-> (R)-2-hydroxy-4-methylpentanoyl-CoA in the cytosol. MNXR114378_c, no gene assigned.
- H(+) + 4-methyl-2-oxopentanoate + NADPH <-> (R)-2-hydroxy-4-methylpentanoate + NADP(+) in the cytosol. MNXR120975_c, no gene assigned.
- L-proline + NADP(+) <-> 2 H(+) + 1-pyrroline-5-carboxylate + NADPH in the cytosol. MNXR102302_c, no gene assigned.
- 1-pyrroline-5-carboxylate + 2 H2O + NAD(+) <-> H(+) + NADH + L-glutamate in the cytosol. MNXR102301_c, no gene assigned.
- alpha-D-ribose 5-phosphate + L-glutamine + D-glyceraldehyde 3-phosphate <-> H(+) + pyridoxal 5'-phosphate + 3 H2O + L-glutamate + phosphate in the cytosol. MNXR103011_c, no gene assigned.
- H(+) + NADH + pyridoxal 5'-phosphate <-> pyridoxine 5'-phosphate(2-) + NAD(+) in the cytosol. MNXR102437_c, no gene assigned.
- pyridoxal 5'-phosphate + H2O2 <-> O2 + pyridoxine 5'-phosphate(2-) in the cytosol. MNXR102438_c, no gene assigned.
- H(+) + NADH + CO2 + 2 H2O + pyridoxine 5'-phosphate(2-) + phosphate <-> 1-deoxy-D-xylulose 5-phosphate + 4-(phosphonooxy)-L-threonine + NAD(+) in the cytosol. MNXR102439_c, no gene assigned.
- 3-amino-2-oxopropyl phosphate + 1-deoxy-D-xylulose 5-phosphate <-> H(+) + 2 H2O + pyridoxine 5'-phosphate(2-) + phosphate in the cytosol. MNXR109875_c, no gene assigned.
- H2O + pyridoxine 5'-phosphate(2-) <-> pyridoxine + phosphate in the cytosol. MNXR102440_c, no gene assigned.
- H(+) + pyridoxine 5'-phosphate(2-) + ADP <-> ATP + pyridoxine in the cytosol. MNXR103362_c, no gene assigned.
- H2O2 + pyridoxal <-> O2 + pyridoxine in the cytosol. MNXR103363_c, no gene assigned.
- H(+) + pyridoxal + NADPH <-> pyridoxine + NADP(+) in the cytosol. MNXR103366_c, no gene assigned.
- H2O2 + isopyridoxal <-> O2 + pyridoxine in the cytosol. MNXR107224_c, no gene assigned.
- H2O + 5'-O-beta-D-glucosylpyridoxine <-> D-glucose + pyridoxine in the cytosol. MNXR131830_c, no gene assigned.
- H(+) + UDP + 5'-O-beta-D-glucosylpyridoxine <-> pyridoxine + UDP-D-glucose in the cytosol. MNXR141243_c, no gene assigned.
- (-)-menthol + UDP-D-glucose <-> H(+) + UDP + (-)-menthyl beta-D-glucoside in the cytosol. MNXR141193_c, no gene assigned.
- H(+) + UDP + indican <-> indoxyl + UDP-D-glucose in the cytosol. MNXR141194_c, no gene assigned.
- H(+) + indole + O2 + NADPH <-> H2O + indoxyl + NADP(+) in the cytosol. MNXR107450_c, no gene assigned.
- H(+) + NADH + indole + O2 <-> H2O + indoxyl + NAD(+) in the cytosol. MNXR118867_c, no gene assigned.
- H(+) + indoxyl sulfate + adenosine 3',5'-bisphosphate <-> indoxyl + 3'-phosphoadenylyl sulfate in the cytosol. MNXR119469_c, no gene assigned.
- cis-indole-2,3-dihydrodiol <-> H2O + indoxyl in the cytosol. MNXR123004_c, no gene assigned.
- cystoceva + 2 H2O <-> 2 indoxyl + O2 in the cytosol. MNXR123007_c, no gene assigned.
- H(+) + 2-methoxyestrone 3-sulfate + adenosine 3',5'-bisphosphate <-> 3'-phosphoadenylyl sulfate + 2-methoxyestrone in the cytosol. MNXR106568_c, no gene assigned.
- H(+) + UDP + 2-methoxyestrone 3-glucosiduronic acid <-> 2-methoxyestrone + UDP-alpha-D-glucuronate in the cytosol. MNXR108835_c, no gene assigned.
- UDP + Retnglc <-> all-trans-retinoate + UDP-alpha-D-glucuronate in the cytosol. MNXR105100_c, no gene assigned.
- all-trans-retinoate <-> 13 cis retn in the cytosol. MNXR103424_c, no gene assigned.
- 13 cis oretn + H2O <-> O2 + 13 cis retn in the cytosol. MNXR102212_c, no gene assigned.
- 2 H(+) + NADH + 13 cis retn <-> H2O + Retinal cis 13 + NAD(+) in the cytosol. MNXR103414_c, no gene assigned.
- 2 H(+) + 13 cis retn + NADPH <-> H2O + NADP(+) + Retinal cis 13 in the cytosol. MNXR103415_c, no gene assigned.
- 2 H(+) + NADPH + sirohydrochlorin <-> NADP(+) + precorrin-2 in the cytosol. MNXR102395_c, no gene assigned.
- H(+) + NADPH + acryloyl-CoA <-> NADP(+) + propanoyl-CoA in the cytosol. MNXR102415_c, no gene assigned.
- H(+) + 6-phospho-2-dehydro-D-gluconate + NADPH <-> 6-phospho-D-gluconate + NADP(+) in the cytosol. MNXR102540_c, no gene assigned.
- H(+) + NADH + 6-phospho-2-dehydro-D-gluconate <-> 6-phospho-D-gluconate + NAD(+) in the cytosol. MNXR107282_c, no gene assigned.
- NADH + CO2 + D-ribulose 5-phosphate <-> 6-phospho-D-gluconate + NAD(+) in the cytosol. MNXR113581_c, no gene assigned.
- H2O + 6-phospho-D-gluconate <-> D-gluconate + phosphate in the cytosol. MNXR123213_c, no gene assigned.
- D-gluconate + D-glucopyranose 1-phosphate(2-) <-> 4-O-beta-D-glucopyranosyl-D-gluconate + phosphate in the cytosol. MNXR114147_c, no gene assigned.
- H2O + melibionic acid <-> D-gluconate + alpha-D-galactose in the cytosol. MNXR121142_c, no gene assigned.
- H2O + 2-dehydro-3-deoxy-D-gluconate <-> D-gluconate in the cytosol. MNXR139050_c, no gene assigned.
- Sphings + alpha-D-galactose <-> Psychosine(1+); Galactosylsphingosine + H2O in the cytosol. MNXR103720_c, no gene assigned.
- galactitol + NAD(+) <-> H(+) + NADH + alpha-D-galactose in the cytosol. MNXR106821_c, no gene assigned.
- H(+) + NADH + D-galactono-1,4-lactone <-> alpha-D-galactose + NAD(+) in the cytosol. MNXR106822_c, no gene assigned.
- H(+) + D-galactono-1,5-lactone + NADPH <-> alpha-D-galactose + NADP(+) in the cytosol. MNXR106823_c, no gene assigned.
- H(+) + D-galactono-1,4-lactone + NADPH <-> alpha-D-galactose + NADP(+) in the cytosol. MNXR106824_c, no gene assigned.
- H2O2 + D-galacto-hexodialdose <-> alpha-D-galactose + O2 in the cytosol. MNXR106825_c, no gene assigned.
- 1,2-diacyl-3-O-[alpha-D-galactosyl-(1->6)-beta-D-galactosyl]-sn-glycerol + H2O <-> alpha-D-galactose + a 1,2-diacyl-3-O-(beta-D-galactosyl)-sn-glycerol in the cytosol. MNXR108908_c, no gene assigned.